AGORA2 Enterococcus faecalis T21: genome-scale metabolic model of Enterococcus faecalis T21 (version 2.01)
AGORA2 reconstructs the metabolism of human-associated microbes: drafts from KBase/ModelSEED refined with the DEMETER pipeline (Heinken et al. 2023, PMID 36658342).

The model has 1231 reactions, 1067 metabolites and 797 genes. Metabolites by compartment: cytosol 902, extracellular space 165.

Subsystems (reactions, genes):
- Exchange/demand reaction: 180, 120
- Transport, extracellular: 175, 187
- Glycerophospholipid metabolism: 156, 22
- Fatty acid synthesis: 109, 6
- Nucleotide interconversion: 65, 34
- Cell wall biosynthesis: 64, 29
- Glycolysis/gluconeogenesis: 30, 37
- Ubiquinone and other terpenoid-quinone biosynthesis: 24, 10
- Pentose phosphate pathway: 24, 20
- Folate metabolism: 22, 15
- Pyrimidine synthesis: 22, 15
- Peptide metabolism: 18, 2
- Pyruvate metabolism: 17, 22
- Arginine and proline metabolism: 15, 21
- Valine, leucine, and isoleucine metabolism: 14, 7
- Aminosugar metabolism: 12, 15
- Methionine and cysteine metabolism: 12, 17
- Glycine, serine, alanine, and threonine metabolism: 12, 10
- Terpenoid backbone biosynthesis: 12, 5
- Purine catabolism: 11, 11
- Vitamin B12 metabolism: 11, 1
- CoA synthesis: 11, 12
- Purine synthesis: 11, 13
- Reactions with no subsystem: 11, 10
- Phenylalanine metabolism: 11, 15
- Pyrimidine catabolism: 11, 12
- Fructose and mannose metabolism: 11, 9
- Galactose metabolism: 10, 15
- Starch and sucrose metabolism: 10, 10
- NAD metabolism: 10, 8
- Thiamine metabolism: 9, 10
- Lysine metabolism: 7, 7
- Glutamate metabolism: 7, 8
- Heme synthesis: 7, 2
- Pentose and glucuronate interconversions: 6, 8
- Alanine and aspartate metabolism: 6, 8
- Drug metabolism: 6, 7
- Tyrosine metabolism: 5, 7
- Squalene and cholesterol synthesis: 5, 5
- Vitamin B2 metabolism: 5, 5
- Propanoate metabolism: 4, 4
- Nucleotide salvage pathway: 4, 4
- Glutathione metabolism: 4, 4
- Citric acid cycle: 4, 6
- Cholesterol metabolism: 4, 5
- Urea cycle: 4, 2
- Vitamin B6 metabolism: 3, 4
- Fatty acid oxidation: 3, 5
- Butanoate metabolism: 3, 2
- Plant polysaccharide degradation: 3, 0
- Inositol phosphate metabolism: 3, 1
- Glyoxylate and dicarboxylate metabolism: 3, 2
- ROS detoxification: 3, 3
- Nucleotide sugar metabolism: 2, 2
- tRNA Charging: 2, 1
- Selenoamino acid metabolism: 2, 2
- Unassigned: 2, 5
- Benzoate degradation: 1, 1
- Aminobenzoate degradation: 1, 1
- Ascorbate and aldarate metabolism: 1, 1
- Beta-alanine metabolism: 1, 1
- Biotin metabolism: 1, 3
- Heparan sulfate degradation: 1, 1
- Tetrahydrobiopterin metabolism: 1, 1
- Miscellaneous: 1, 0
- Biosynthesis of siderophore group nonribosomal peptides: 1, 2
- Oxidative phosphorylation: 1, 1
- Lipoate metabolism: 1, 2
- Lipopolysaccharide biosynthesis: 1, 1
- Others: 1, 1
- Sulfur metabolism: 1, 2